Sulfur cycle - Desulfovibrio legallii GTC18478
KEGG pathway dlg01320
Organism: Desulfovibrio legallii GTC18478
Derived from the reference map by orthology, which does not show that the pathway is active here.
Only part of this genome's gene assignments is listed here.
Class: Pathway map

Reactions
Sulfate => Adenylyl sulfate. ATP + Sulfate <=> Diphosphate + Adenylyl sulfate (R00529, EC 2.7.7.4). Catalysed by sulfate adenylyltransferase: sat (GTC18478_10160).
